Path2Models BMID000000141660: Xylene degradation
Organism: Staphylococcus aureus (strain COL)
2 reactions and 2 genes.
The model assigns no subsystems; reactions are grouped by the KEGG pathway of their KEGG reaction, so a group may be only a fragment of its pathway. Arrows are two-way because the pipeline did not curate directions.

1. acetaldehyde:NAD+ oxidoreductase (CoA-acetylating) (MNXR353_i), EC 1.2.1.10
   H(+) + NADH(2-) + acetyl-CoA(4-) <=> CoA + acetaldehyde + NAD(+)  (intracellular)
   Genes: SACOL0135

2. 2-Hydroxy-5-methyl-cis,cis-muconate 2-Oxo-5-methyl-cis-muconate isomerase (MNXR30526_i), EC 5.3.2.-
   2-Hydroxy-5-methyl-cis,cis-muconate <=> 5-methyl-2-oxo-3-hexene-1,6-dioate  (intracellular)
   Genes: SACOL1399

Genes: SACOL0135, SACOL1399